AGORA2 Cutibacterium acnes HL110PA2, a genome-scale metabolic model of Cutibacterium acnes HL110PA2: subsystems with one or two reactions

Carbon fixation pathways in prokaryotes
1. 3-Hydroxypropionyl-CoA hydro-lyase (3HPCOAHL)
   3-hydroxypropanoyl-CoA(4-) <-> H2O + acryloyl-CoA(4-)  (cytosol)
   Genes: WP_002515985.1

Aminobenzoate degradation
1. 4-Nitrophenyl phosphate phosphohydrolase (4NTPPH2), EC 3.1.3.1, 3.1.3.2, 3.1.3.41
   4-nitrophenyl phosphate(2-) + H2O -> H+ + phosphate + 4-Hydroxynitrobenzene, p-Nitrophenol  (cytosol)
   Genes: WP_002524882.1 or WP_002515785.1 or WP_002515940.1 or WP_002515873.1

Plant polysaccharide degradation
1. UDP-apiose:apigenin 7-O-beta-D-glucoside 2-O-beta-D-apiofuranosyltransferase (ABGAFT)
   Apigenin 7-O-beta-D-glucoside + UDP-apiose <-> Apigenin 7-O-[beta-D-apiosyl-(1->2)-beta-D-glucoside] + H+ + UDP  (cytosol)
   Genes: HMPREF9576_RS04405
2. sucrose hydrolyzing enzyme (SUCR), EC 3.2.1.26
   H2O + Sucrose -> D-Fructose + D-glucose  (cytosol)
   Genes: (WP_002542115.1 or HMPREF9576_RS01305) or HMPREF9576_RS05865

Butanoate metabolism
1. acyl-CoA dehydrogenase (butanoyl-CoA) (ACOAD1), EC 1.3.8.1
   crotonoyl-CoA(4-) + H+ + NADH <-> Butanoyl-CoA + NAD+  (cytosol)
   Genes: HMPREF9576_RS09490
2. acetoin dehydrogenase complex (ACTNDH), EC 2.3.1.190
   (R)-Acetoin + CoA + NAD+ <-> Acetaldehyde + Acetyl-CoA + H+ + NADH  (cytosol)

Polycyclic aromatic hydrocarbon degradation
1. anthracene cis-1,2-dihydrodiol:NAD+ 1,2-oxidoreductase (ADHOR)
   cis-1,2-Anthracenediol + NAD+ <-> 1,2-Anthracenediol + H+ + NADH  (cytosol)
   Genes: WP_002520249.1

Ether lipid metabolism
1. Acyl-CoA:1-O-alk-1-enyl-glycero-3-phosphocholine 2-O-acyltransferase (AGPCAT)
   Acyl coenzyme A + 1-Alkenylglycerophosphocholine <-> Choline plasmalogen + CoA + H+  (cytosol)
   Genes: WP_002517543.1

Stilbene, coumarine and lignin synthesis
1. Beta-D-Glucosyl-2-Coumarinate Glucohydrolase (BDG2HCGHD), EC 3.2.1.21
   cis-beta-D-Glucosyl-2-hydroxycinnamate + H2O -> cis-2-coumarate + D-glucose + H+  (cytosol)
   Genes: WP_002517802.1 or HMPREF9576_RS03890

Atrazine degradation
1. biuret amidohydrolase (BUAMDH)
   Biuret + H2O <-> Allophanate + Ammonium  (cytosol)
   Genes: WP_002516961.1 or HMPREF9576_RS01640
2. Biuret amidohydrolase (BURTADH)
   Biuret + H2O + H+ <-> CO2 + Ammonium + Urea  (cytosol)
   Genes: WP_002516961.1 or HMPREF9576_RS01640

C5-branched dibasic acid metabolism
1. (3S)-citryl-CoA oxaloacetate-lyase (acetyl-CoA-forming) (CCOAOAAL)
   (3S)-Citryl-CoA <-> Acetyl-CoA + H+ + Oxaloacetate  (cytosol)
   Genes: WP_002517973.1 or HMPREF9576_RS09715

Oxidative phosphorylation
1. Cytochrome Cbb3 oxidase (Ubiquinol) (CCOuq), EC 1.10.3.10
   4 H+ [cytosol] + 0.5 O2 [cytosol] + Ubiquinol-8 [cytosol] -> H2O [cytosol] + 4 H+ [extracellular space] + Ubiquinone-8 [cytosol]
   Genes: 765078.3.1265_5.peg or 765078.3.1266_6.peg or 765078.3.1267_8.peg or 765078.3.1278_7.peg
2. Inorganic Diphosphatase (PPA), EC 3.6.1.1
   H2O + Diphosphate -> H+ + 2 phosphate  (cytosol)
   Genes: HMPREF9576_RS07640 or WP_002512977.1

Cyanoamino acid metabolism
1. Cyanoglycoside glucohydrolase (CGGH)
   Cyanoglucoside + H2O <-> Cyanohydrin + D-glucose  (cytosol)
   Genes: WP_002517802.1 or HMPREF9576_RS03890
2. (Z)-phenylacetaldehyde-oxime hydro-lyase (PACALDOHL)
   (Z)-Phenylacetaldehyde oxime <-> Benzyl cyanide + H2O  (cytosol)
   Genes: WP_002541845.1 or HMPREF9576_RS09805 or WP_002517508.1

Benzoate degradation
1. 4-carboxymuconolactone decarboxylase (CMLDC), EC 4.1.1.44
   2-Carboxy-2,5-dihydro-5-oxofuran-2-acetate + H+ -> 5-Oxo-4,5-dihydrofuran-2-acetate + CO2  (cytosol)
   Genes: WP_002516614.1

Toluene degradation
1. 4-Carboxymethyl-4-methylbut-2-en-1,4-olide methylmutase (CMMBMM)
   4-Methylmuconolactone <-> 3-Methylmuconolactone  (cytosol)
   Genes: WP_002516520.1

Bile acid metabolism
1. 7alpha,12alpha-dihydroxy-3-oxochol-4-enoate hydro-lyase (DHOCEHL)
   7alpha,12alpha-Dihydroxy-3-oxochol-4-enoate <-> H2O + 12alpha-Hydroxy-3-oxochola-4,6-dienoate  (cytosol)
   Genes: WP_002520086.1

Nicotine degradation
1. 2,3-Dimethylmalate pyruvate-lyase (DMMPL)
   2,3-Dimethylmalate <-> Propionate + Pyruvate  (cytosol)
   Genes: WP_002515597.1

Steroid metabolism
1. 11-Deoxycorticosterone ketol-isomerase (DOCTNKI)
   11-deoxycorticosterone <-> 20-Hydroxy-3-oxopregn-4-en-21-al  (cytosol)
   Genes: HMPREF9576_RS05855 or HMPREF9576_RS05860

Heparan sulfate degradation
1. B-galactosidase (Lactulose) (GALASE_LACTL)
   H2O + Lactulose -> D-Fructose + D-Galactose  (cytosol)
   Genes: 765078.3.2266_12.peg

tRNA Charging
1. glutamyl-tRNA reductase (GLUTRR), EC 1.2.1.70
   L-Glutamyl-tRNA(Glu) + H+ + NADPH -> L-Glutamate 1-semialdehyde + NADP+ + tRNA (Glu)  (cytosol)
   Genes: WP_002519990.1 or HMPREF9576_RS07430
2. Glutamyl-tRNA synthetase (GLUTRS), EC 6.1.1.17
   ATP + L-glutamate + tRNA (Glu) -> AMP + L-Glutamyl-tRNA(Glu) + Diphosphate  (cytosol)
   Genes: HMPREF9576_RS00065

Geraniol degradation
1. geranial:NAD+ oxidoreductase (GRNLOR)
   H2O + NAD+ + trans-Citral <-> Geranic acid + 2 H+ + NADH  (cytosol)
   Genes: HMPREF9576_RS07380 or WP_002525975.1

Tetrahydrobiopterin metabolism
1. GTP Cyclohydrolase I (GTPCI), EC 3.5.4.16
   GTP + H2O -> 7,8-dihydroneopterin 3-triphosphate(4-) + Formate + H+  (cytosol)
   Genes: 765078.3.778_1.peg
2. Tetrahydrobiopterin-4A-Carbinolamine Dehydratase (THBPT4ACAMDASE)
   4a-hydroxytetrahydrobiopterin -> 6,7-dihydrobiopterin + H2O  (cytosol)
   Genes: WP_002517162.1

Glycosphingolipid metabolism
1. Beta-Galactosidase (HMR_0819), EC 3.2.1.23
   gibberellin A1(1-) + H2O -> GA2 + D-Galactose  (cytosol)
   Genes: WP_002542137.1 or HMPREF9576_RS00825

Ascorbate and aldarate metabolism
1. L-Gulono-1,4-lactone lactonohydrolase (LGCN14LACH)
   L-gulono-1,4-lactone + H2O <-> L-gulonate + H+  (cytosol)
   Genes: WP_002524074.1

Histone phosphorylation
1. [Protein]-L-serine epimerase (LSERE)
   Protein serine <-> [Protein]-D-serine  (cytosol)
   Genes: WP_002516150.1 or HMPREF9576_RS00940

Limonene and pinene degradation
1. cis-2-Methyl-5-isopropylhexa-2,5-dienal dehydrogenase (MIPHDDH)
   cis-2-Methyl-5-isopropylhexa-2,5-dienal + H2O + NAD+ <-> cis-2-Methyl-5-isopropylhexa-2,5-dienoic acid + 2 H+ + NADH  (cytosol)
   Genes: HMPREF9576_RS07380 or WP_002525975.1
2. trans-2-Methyl-5-isopropylhexa-2,5-dienal dehydrogenase (TMIPHDH)
   H2O + NAD+ + trans-2-Methyl-5-isopropylhexa-2,5-dienal <-> 2 H+ + NADH + trans-2-Methyl-5-isopropylhexa-2,5-dienoic acid  (cytosol)
   Genes: HMPREF9576_RS07380 or WP_002525975.1

O-glycan degradation
1. Sialidase, Cytosol (Neu2) (NEU23)
   GT1b + H2O -> N-acetylneuraminate + GD1b  (cytosol)
   Genes: HMPREF9576_RS04090

Nitrogen metabolism
1. Cytochrome cd1 nitrite reductase (EC:1.7.2.1) (NIR)
   Ferricytochrome c + H2O + Nitric oxide <-> Ferrocytochrome C + 2 H+ + Nitrite  (cytosol)
   Genes: 765078.3.120_43.peg

Oxalate metabolism
1. Oxalate:CoA ligase (AMP-forming) (OXACOAL), EC 6.2.1.8
   ATP + CoA + H+ + oxalate(2-) <-> AMP + oxalyl-CoA + Diphosphate  (cytosol)
   Genes: HMPREF9576_RS06950 or WP_002515055.1

Vitamin A metabolism
1. Retinol Dehydrogenase (All-Trans) (RDH1), EC 1.1.1.1, 1.1.1.105
   NAD+ + All-trans-Retinol <-> H+ + NADH + All-trans-Retinal  (cytosol)
   Genes: HMPREF9576_RS10365 or WP_002520084.1 or WP_002515577.1 or HMPREF9576_RS08810 or HMPREF9576_RS03675 or HMPREF9576_RS06330
2. Retinol Isomerase (11-Cis) (RETI1), EC 5.2.1.7
   All-trans-Retinol <-> 11-cis-retinol  (cytosol)
   Genes: WP_002515576.1

Carbon fixation in photosynthetic organisms
1. Sedoheptulose 1,7-bisphosphate 1-phosphohydrolase (S17BPH)
   H2O + Sedoheptulose 1,7-bisphosphate -> phosphate + Sedoheptulose 7-phosphate  (cytosol)
   Genes: WP_002518899.1

Taurine and hypotaurine metabolism
1. L-arginine:taurine amidinotransferase (TAUAT)
   L-arginine + Taurine <-> Ornithine + Taurocyamine  (cytosol)
   Genes: WP_002525946.1 or HMPREF9576_RS06775

ROS detoxification
1. hydrogen peroxide reductase (thioredoxin) (THIORDXi), EC 1.11.1.7
   Hydrogen peroxide + Reduced thioredoxin -> 2 H2O + Oxidized thioredoxin  (cytosol)
   Genes: WP_002525973.1 or HMPREF9576_RS10060 or HMPREF9576_RS06605 or WP_002542105.1
2. Hydrogen-Peroxide:Hydrogen-Peroxide Oxidoreductase Ec:1.11.1.6 (r0010)
   2 Hydrogen peroxide -> 2 H2O + O2  (cytosol)
   Genes: (HMPREF9576_RS10730 or WP_002515777.1) or (HMPREF9576_RS10730 or WP_002515777.1)

CoA catabolism
1. ATP:Pantothenate 4-Phosphotransferase (r0679), EC 2.7.1.33
   N-[(R)-pantothenoyl]-L-cysteinate + ATP <-> N-((R)-4-Phosphopantothenoyl)-L-cysteine + ADP + H+  (cytosol)
   Genes: HMPREF9576_RS00370

Bile acid synthesis
1. Alcohol Dehydrogenase Bile Acid Biosynthesis (r0739)
   NAD+ + 5beta-cholestane-3alpha,7alpha,26-triol <-> H+ + NADH + 3alpha,7alpha-dihydroxy-5beta-cholestan-26-al  (cytosol)
   Genes: HMPREF9576_RS03675 or HMPREF9576_RS06330 or WP_002515577.1 or WP_002520084.1 or HMPREF9576_RS08810 or HMPREF9576_RS10365